gapseq_com (YunliEricHsieh/IMIC): phosphopantothenate biosynthesis III (archaebacteria)
Organism: an organism or community that the file does not name
4 reactions and 9 genes.
The model file names no subsystems; reactions are grouped by the subsystem or pathway that their identifiers have in BiGG, VMH, KEGG or MetaCyc, so a group may be only a fragment of its pathway.

1. (R)-4-phosphopantoate:beta-alanine ligase (AMP-forming)
   beta-Alanine-c0 + (R)-4-Phosphopantoate-c0 + ATP-c0 => 2 H+-c0 + PPi-c0 + AMP-c0 + 4-phosphopantothenate-c0  (c 8)
   Genes: HLX50_22555

2. 2-dehydropantoate formaldehyde-lyase (3-methyl-2-oxobutanoate-forming)
   3-Methyl-2-oxobutanoate-c0 + Formaldehyde-c0 => 2-Dehydropantoate-c0  (c 8)
   Genes: HLX50_05355 or HLX50_09775 or HLX50_10420 or HLX50_18945 or HLX50_19225

3. 5,10-Methylenetetrahydrofolate:3-methyl-2-oxobutanoate hydroxymethyltransferase
   Tetrahydrofolate-c0 + 2-Dehydropantoate-c0 => 5-10-Methylenetetrahydrofolate-c0 + 3-Methyl-2-oxobutanoate-c0 + H2O-c0  (c 8)
   Genes: HLX50_07980 or HLX50_20130

4. 5,10-Methylenetetrahydrofolate:3-methyl-2-oxobutanoate hydroxymethyltransferase
   5-10-Methylenetetrahydrofolate-c0 + 3-Methyl-2-oxobutanoate-c0 + H2O-c0 => Tetrahydrofolate-c0 + 2-Dehydropantoate-c0  (c 8)
   Genes: HLX50_21835

Genes: HLX50_05355, HLX50_09775, HLX50_10420, HLX50_18945, HLX50_19225, HLX50_21835, HLX50_22555, HLX50_07980, HLX50_20130